AGORA2 Streptococcus pneumoniae GA41301: Alanine and aspartate metabolism
Organism: Streptococcus pneumoniae GA41301
8 reactions and 7 genes.

- L-alanine ⇌ D-alanine in the cytosol. Alanine Racemase (EC 5.1.1.1), encoded by 760809.3.1744.peg.
- 2 D-alanine + ATP → ADP + D-Alanyl-D-alanine + H+ + phosphate in the cytosol. D-alanine--D-alanine ligase (EC 6.3.2.4), no gene assigned.
- N(omega)-(L-Arginino)succinate ⇌ L-arginine + Fumarate in the cytosol. Argininosuccinate Lyase (EC 4.3.2.1), encoded by 760809.3.119_25.peg.
- L-aspartate + ATP + L-citrulline → AMP + N(omega)-(L-Arginino)succinate + H+ + Diphosphate in the cytosol. Argininosuccinate Synthase (EC 6.3.4.5), encoded by 760809.3.168_23.peg.
- L-aspartate + ATP + L-glutamine + H2O → AMP + L-asparagine + L-glutamate + H+ + Diphosphate in the cytosol. Asparagine Synthase (Glutamine-Hydrolysing) (EC 6.3.5.4), encoded by 760809.3.202_11.peg.
- L-asparagine + H2O → L-aspartate + Ammonium in the cytosol. L-Asparagine Amidohydrolase / Cyanoamino Acid Metabolism / Nitrogen Metabolism Ec:3.5.1.1 Ec:3.5.1.38, encoded by 760809.3.2079_15.peg.
- L-aspartate + ATP + Ammonium → AMP + L-asparagine + H+ + Diphosphate in the cytosol. asparagine synthetase (EC 6.3.1.1), encoded by 760809.3.2049.peg.
- 2-Oxoglutarate + L-aspartate ⇌ L-glutamate + Oxaloacetate in the cytosol. Aspartate Transaminase (EC 2.6.1.1), encoded by 760809.3.1583.peg.

Genes: 760809.3.1744.peg, 760809.3.119_25.peg, 760809.3.168_23.peg, 760809.3.202_11.peg, 760809.3.2049.peg, 760809.3.1583.peg, 760809.3.2079_15.peg